Starch and sucrose metabolism in Lactobacillus sp. UMNPBX18
Subsystem of Lactobacillus sp. UMNPBX18 (Tjmoutinho/Lactobacillus), a genome-scale metabolic model of Lactobacillus sp. UMNPBX18. It holds 6 reactions and 5 genes.
The model file names no subsystems; reactions are grouped by the subsystem or pathway that their identifiers have in BiGG, VMH, KEGG or MetaCyc, so a group may be only a fragment of its pathway.

1. alpha,alpha-Trehalose:orthophosphate beta-D-glucosyltransferase (rxn01966_c), EC 2.4.1.64
   Phosphate + TRHL <-> D-Glucose + beta-D-Glucose 1-phosphate  (cytosol)
   Genes: 2042029_._3_._peg_._2061

2. Maltose:phosphate 1-beta-D-glucosyltransferase (rxn01132_c), EC 2.4.1.8
   Phosphate + Maltose <-> D-Glucose + beta-D-Glucose 1-phosphate  (cytosol)
   Genes: 2042029_._3_._peg_._2061

3. Maltodextrin glucosidase (maltotriose) (rxn05746_c), EC 2.4.1.8, 3.2.1.20
   H2O + Amylotriose <-> D-Glucose + Maltose  (cytosol)
   Genes: 2042029_._3_._peg_._2214

4. maltose glucohydrolase (rxn00022_c), EC 3.2.1.20
   H2O + Maltose -> 2 D-Glucose  (cytosol)
   Genes: 2042029_._3_._peg_._2214 or 2042029_._3_._peg_._2123

5. beta-D-Glucose 1-phosphate 1,6-phosphomutase (rxn01967_c), EC 5.4.2.6
   beta-D-Glucose 1-phosphate <-> beta-D-Glucose 6-phosphate  (cytosol)
   Genes: 2042029_._3_._peg_._2060 or 2042029_._3_._peg_._2060

6. sucrose:phosphate alpha-D-glucosyltransferase (rxn00577_c), EC 2.4.1.7
   Phosphate + Sucrose <-> D-Fructose + Glucose-1-phosphate  (cytosol)
   Genes: 2042029_._3_._peg_._1560

Genes: 2042029_._3_._peg_._2214, 2042029_._3_._peg_._2123, 2042029_._3_._peg_._2061, 2042029_._3_._peg_._2060, 2042029_._3_._peg_._1560